One subsystem of Lactobacillus paracasei NRIC 1917 (Tjmoutinho/Lactobacillus), a genome-scale metabolic model of Lacticaseibacillus paracasei NRIC 1917: 11 reactions and 15 genes.
The model file names no subsystems; reactions are grouped by the subsystem or pathway that their identifiers have in BiGG, VMH, KEGG or MetaCyc, so a group may be only a fragment of its pathway.

1. ATP:alpha-D-glucose-1-phosphate adenylyltransferase, EC 2.7.7.27
   ATP + Glucose-1-phosphate <=> PPi + ADPglucose  (cytosol)
   Genes: 1435039_._3_._peg_._1110 and 1435039_._3_._peg_._1111

2. alpha,alpha-Trehalose:orthophosphate beta-D-glucosyltransferase, EC 2.4.1.64
   Phosphate + TRHL <=> D-Glucose + beta-D-Glucose 1-phosphate  (cytosol)
   Genes: 1435039_._3_._peg_._1755

3. Maltose:phosphate 1-beta-D-glucosyltransferase, EC 2.4.1.8
   Phosphate + Maltose <=> D-Glucose + beta-D-Glucose 1-phosphate  (cytosol)
   Genes: 1435039_._3_._peg_._1755

4. alpha,alpha-Trehalose-6-phosphate phosphoglucohydrolase, EC 3.2.1.122, 3.2.1.93
   H2O + Trehalose 6-phosphate <=> D-Glucose + D-glucose-6-phosphate  (cytosol)
   Genes: 1435039_._3_._peg_._2703 or 1435039_._3_._peg_._2782

5. Maltodextrin glucosidase (maltotriose), EC 2.4.1.8, 3.2.1.20
   H2O + Amylotriose <=> D-Glucose + Maltose  (cytosol)
   Genes: 1435039_._3_._peg_._1753 or 1435039_._3_._peg_._812

6. maltose glucohydrolase, EC 3.2.1.20
   H2O + Maltose => 2 D-Glucose  (cytosol)
   Genes: (1435039_._3_._peg_._1753 or 1435039_._3_._peg_._812) or 1435039_._3_._peg_._2780 or 1435039_._3_._peg_._783

7. beta-D-Glucose 1-phosphate 1,6-phosphomutase, EC 5.4.2.6
   beta-D-Glucose 1-phosphate <=> beta-D-Glucose 6-phosphate  (cytosol)
   Genes: 1435039_._3_._peg_._1756 or 1435039_._3_._peg_._1756

8. cellobiose glucohydrolase, EC 3.2.1.21
   H2O + CELB => 2 beta-D-Glucose  (cytosol)
   Genes: 1435039_._3_._peg_._2572 or 1435039_._3_._peg_._2822 or 1435039_._3_._peg_._2990

9. 3-phospho-D-glyceroyl-phosphate:alpha-D-glucose-1-phosphate 6-phosphotransferase, EC 2.7.1.106
   H+ + Glucose-1-phosphate + 1,3-Bisphospho-D-glycerate <=> 3-Phosphoglycerate + alpha-D-glucose-1,6-biphosphate  (cytosol)
   Genes: 1435039_._3_._peg_._1262

10. Maltose-6'-phosphate 6-phosphoglucohydrolase, EC 3.2.1.122
   H2O + maltose-6-phosphate => D-Glucose + D-glucose-6-phosphate  (cytosol)
   Genes: 1435039_._3_._peg_._837

11. cellobiose glucohydrolase, EC 3.2.1.21, 3.2.1.74
   H2O + CELB => 2 D-Glucose  (cytosol)
   Genes: 1435039_._3_._peg_._2572 or 1435039_._3_._peg_._2822 or 1435039_._3_._peg_._2990

Subsystem: Starch and sucrose metabolism